1196180.3 (emmamglass/PATHGENN): Riboflavin metabolism
Organism: Listeria monocytogenes serotype 1/2a str. 02-5993
5 reactions and 18 genes.
The model file names no subsystems; reactions are grouped by the subsystem or pathway that their identifiers have in BiGG, VMH, KEGG or MetaCyc, so a group may be only a fragment of its pathway.
The model names genes by KEGG entries, such as grc:GI584_04665. These are probably homologs, not this organism's own genes.

1. 5-amino-6-(5-phosphoribitylamino)uracil phosphatase, EC 3.1.3.-, 3.1.3.104
   5-Amino-6--5-phosphoribitylaminouracil + H2O -> 4--1-D-Ribitylamino-5-aminouracil + Phosphate  (cytosol)
   Genes: grc:GI584_04665 or sxl:SXYLSMQ121_1801 or nge:Natgr_0733 or bse:Bsel_1521 or scoh:BZ166_00935 or bacq:DOE78_13135 or erm:EYR00_04730 or sarl:SAP2_04010 or bthv:CQJ30_07105 or vhl:BME96_13595 or lwi:UE46_13410 or lmn:LM5578_2465 or bht:DIC78_04025 or bgy:BGLY_4233

2. GTP 7,8-8,9-dihydrolase (diphosphate-forming), EC 3.5.4.25
   3 H2O + GTP -> 2,5-Diamino-6-(5'-phosphoribosylamino)-4-pyrimidineone + PPi + Formate + 3 H+  (cytosol)
   Genes: arn:CGK93_10245

3. ATP:riboflavin 5'-phosphotransferase, EC 2.7.1.26
   ATP + Riboflavin <-> ADP + FMN  (cytosol)
   Genes: sbr:SY1_23010 or hmn:HM131_20330 or lmn:LM5578_1468

4. ATP:FMN adenylyltransferase, EC 2.7.7.2
   ATP + FMN -> PPi + FAD  (cytosol)
   Genes: sbr:SY1_23010 or hmn:HM131_20330 or lmn:LM5578_1468

5. Fmn Hydrolase, EC 3.1.3.-, 3.1.3.102, 3.1.3.2
   H2O + FMN -> Phosphate + H+ + Riboflavin  (cytosol)
   Genes: nge:Natgr_0733 or erm:EYR00_04730 or sarl:SAP2_04010

Genes: sbr:SY1_23010, hmn:HM131_20330, lmn:LM5578_1468, grc:GI584_04665, sxl:SXYLSMQ121_1801, nge:Natgr_0733, bse:Bsel_1521, scoh:BZ166_00935, bacq:DOE78_13135, erm:EYR00_04730, sarl:SAP2_04010, bthv:CQJ30_07105, vhl:BME96_13595, lwi:UE46_13410, lmn:LM5578_2465, bht:DIC78_04025, bgy:BGLY_4233, arn:CGK93_10245